374930.9 (emmamglass/PATHGENN): D-Glutamine and D-glutamate metabolism
Organism: Haemophilus influenzae PittEE
3 reactions and 4 genes.
The model file names no subsystems; reactions are grouped by the subsystem or pathway that their identifiers have in BiGG, VMH, KEGG or MetaCyc, so a group may be only a fragment of its pathway.
Identifiers like cpor:BED41_07550 are KEGG genes, often of other species, which seem to stand in for this genome's matching genes.

- ATP + L-Alanine + UDP-MurNAc -> UDP-N-acetylmuramoyl-L-alanine + ADP + Phosphate + H+ in the cytosol. UDP-N-acetylmuramate:L-alanine ligase (ADP-forming) (EC 6.3.2.8), encoded by cpor:BED41_07550 or hip:CGSHiEE_06355.
- D-Glutamate + UDP-N-acetylmuramoyl-L-alanine + ATP -> UDP-N-acetylmuramoyl-L-alanyl-D-glutamate + ADP + Phosphate + H+ in the cytosol. UDP-N-acetylmuramoyl-L-alanine:D-glutamate ligase(ADP-forming) (EC 6.3.2.9), encoded by hip:CGSHiEE_06370.
- L-Glutamate <-> D-Glutamate in the cytosol. Glutamate Racemase (EC 5.1.1.3), encoded by hip:CGSHiEE_03340.

Genes: cpor:BED41_07550, hip:CGSHiEE_06355, hip:CGSHiEE_06370, hip:CGSHiEE_03340